BP (cumbof/muODE): staphylopine biosynthesis
Organism: an organism or community that the file does not name
5 reactions and 2 genes.

reaction | equation | compartment | EC | gene rule | PMID
glutamine racemase | L-Glutamine <-> D-Glutamine | cytosol | 5.1.1.10, 5.1.1.1 | ABXX02000001_1_88 or ABXX02000003_1_23 | -
serine racemase | L-Serine <-> D-Serine | cytosol | 5.1.1.10, 5.1.1.1 | ABXX02000001_1_88 or ABXX02000003_1_23 | -
ornithine racemase | Ornithine <-> D-Ornithine | cytosol | 5.1.1.10, 5.1.1.1 | ABXX02000001_1_88 or ABXX02000003_1_23 | -
2-Amino-3-mercaptopropionic acid racemase | L-Cysteine <-> D-Cysteine | cytosol | 5.1.1.10, 5.1.1.1 | ABXX02000001_1_88 or ABXX02000003_1_23 | -
amino-acid racemase | L-Amino acid <-> D-Amino acid | cytosol | 5.1.1.10, 5.1.1.1 | ABXX02000001_1_88 or ABXX02000003_1_23 | -

Genes: ABXX02000001_1_88, ABXX02000003_1_23